Glutamate metabolism in Lactobacillus animalis KCTC 3501
Subsystem of AGORA2 Lactobacillus animalis KCTC 3501, a genome-scale metabolic model of Lactobacillus animalis KCTC 3501, version 2.01. It holds 3 reactions and 3 genes.
Reactions are grouped by the subsystem they have in other AGORA2 strains.

1. glutamate racemase (GLUR), EC 5.1.1.3
   D-Glutamate <=> L-glutamate  (cytoplasm)
   Genes: 930942.3.951.peg
   MetaNetX MNXR31606

2. Glutamine Synthetase (GLNS), EC 6.3.1.2
   ATP + L-glutamate + Ammonium => ADP + L-glutamine + H+ + phosphate  (cytoplasm)
   Genes: 930942.3.807_18.peg
   Rhea 16172; KEGG R00253; MetaNetX MNXR100024

3. glutamate dehydrogenase (NADP) (GLUDy), EC 1.4.1.4
   L-glutamate + H2O + NADP+ <=> 2-Oxoglutarate + H+ + NADPH + Ammonium  (cytoplasm)
   Genes: 930942.3.471_8.peg
   MetaNetX MNXR82980